Tryptophan metabolism in Paenibacillus barengoltzii G22
Subsystem of AGORA 1.03 Paenibacillus barengoltzii G22, a genome-scale metabolic model of Paenibacillus barengoltzii G22. It holds 13 reactions and 11 genes.

reaction | equation | compartment | EC | gene rule | PMID
5-Hydroxy-L-Tryptophan Decarboxy-Lyase | 5-hydroxy-L-tryptophan + proton => carbon dioxide + serotonin(1+) | cytosol | 4.1.1.28 | g.31355.CDS.663 | -
5-Hydroxykynurenamine Decarboxy-Lyase | 5-hydroxykynurenine + proton => 5-Hydroxykynurenamine + carbon dioxide | cytosol | 4.1.1.28 | g.31355.CDS.663 | -
Acetyl Coenzyme A C-Acetyltransferase | 2 Acetyl-CoA <=> Acetoacetyl-CoA + Coenzyme A | cytosol | 2.3.1.9 | g.31355.CDS.1652 or g.31355.CDS.1652 | -
anthranilate synthase | chorismate + L-glutamine => anthranilate + L-glutamate(1-) + proton + pyruvate | cytosol | 4.1.3.27 | 1235795.3.peg.1226 or 1235795.3.peg.4279 | -
anthranilate phosphoribosyltransferase | anthranilate + 5-Phospho-alpha-D-ribose 1-diphosphate => Diphosphate + N-(5-Phospho-D-ribosyl)anthranilate | cytosol | 2.4.2.18 | 1235795.3.peg.1227 or 1235795.3.peg.3907 | -
phosphoribosylanthranilate isomerase | N-(5-Phospho-D-ribosyl)anthranilate <=> 1-(2-Carboxyphenylamino)-1-deoxy-D-ribulose 5-phosphate | cytosol | 5.3.1.24 | 1235795.3.peg.1229 | -
indole-3-glycerol-phosphate synthase | 1-(2-Carboxyphenylamino)-1-deoxy-D-ribulose 5-phosphate + proton => C-(3-Indolyl)-glycerol 3-phosphate + carbon dioxide + Water | cytosol | 4.1.1.48 | 1235795.3.peg.1228 | -
tryptophan synthase (indoleglycerol phosphate) | C-(3-Indolyl)-glycerol 3-phosphate + L-serine => Glyceraldehyde 3-phosphate + Water + L-tryptophan | cytosol | 4.2.1.20 | 1235795.3.peg.1230 or 1235795.3.peg.1231 | -
L-Tryptophan Decarboxy-Lyase | proton + L-tryptophan => carbon dioxide + tryptaminium | cytosol | 4.1.1.28 | g.31355.CDS.663 | -
tryptophan transaminase | 2-Oxoglutarate + L-tryptophan <=> L-glutamate(1-) + Indolepyruvate | cytosol | 2.6.1.27 | 1235795.3.peg.1232 | -
tryptophan synthase (indoleglycerol phosphate) | C-(3-Indolyl)-glycerol 3-phosphate => Glyceraldehyde 3-phosphate + Indole | cytosol | 4.1.2.8, 4.2.1.20 | 1235795.3.peg.1230 or 1235795.3.peg.1231 | -
tryptophan synthase (indole) | Indole + L-serine => Water + L-tryptophan | cytosol | 4.2.1.122, 4.2.1.20 | 1235795.3.peg.1230 or 1235795.3.peg.1231 | -
anthranilate synthase 2 | chorismate + Ammonium => anthranilate + Water + proton + pyruvate | cytosol | 4.1.3.27 | 1235795.3.peg.1226 or 1235795.3.peg.4279 | -

Genes: g.31355.CDS.663, g.31355.CDS.1652, 1235795.3.peg.1227, 1235795.3.peg.3907, 1235795.3.peg.1226, 1235795.3.peg.4279, 1235795.3.peg.1228, 1235795.3.peg.1229, 1235795.3.peg.1230, 1235795.3.peg.1231, 1235795.3.peg.1232